Organism: Saccharomyces cerevisiae S288C
Source: YMDB

Reactions of these enzymes among the pathway's metabolites:
1. PA(10:0/16:1(9Z)) + Hydrogen Ion + Cytidine triphosphate => Pyrophosphate + CDP-DG(10:0/16:1(9Z)); enzyme: Phosphatidate cytidylyltransferase (CDS1), Phosphatidate cytidylyltransferase, mitochondrial (TAM41)
2. CDP-DG(10:0/16:1(9Z)) + Glycerol 3-phosphate => PGP(16:0/16:0) + Hydrogen Ion + Cytidine monophosphate; enzyme: CDP-diacylglycerol--glycerol-3-phosphate 3-phosphatidyltransferase (PGS1)
3. PGP(16:0/16:0) + water => phosphate + PG(16:0/16:0); enzyme: Phosphatidylglycerophosphatase GEP4, mitochondrial (GEP4)
4. PG(16:0/16:0) + CDP-DG(23:1(9Z)/23:1(11Z)) => Cytidine monophosphate + Hydrogen Ion + CL(10:0/16:1(9Z)/23:1(9Z)/23:1(11Z)); enzyme: Cardiolipin synthase (CRD1)
5. CL(10:0/16:1(9Z)/23:1(9Z)/23:1(11Z)) => 1-MLCL(0:0/16:0/16:0/16:0); enzyme: Cld1p (N1P9W4)
6. 2-MLCL(16:0/16:0/16:0/0:0) => CL(10:0/16:1(9Z)/23:1(9Z)/23:1(11Z)); enzyme: Taz1p (N1NWI7)

Proteins:
Probable 1-acyl-sn-glycerol-3-phosphate acyltransferase (SLC1, YDL052C, P33333); Glycerol-3-phosphate O-acyltransferase 1 (GPT1, YBL011W, P32784); Glycerol-3-phosphate O-acyltransferase 2 (GPT2, YKR067W, P36148); Lysophospholipid acyltransferase (ALE1, YOR175C, Q08548); CDP-diacylglycerol--glycerol-3-phosphate 3-phosphatidyltransferase (PGS1, YCL004W, P25578); Phosphatidate cytidylyltransferase (CDS1, YBR029C, P38221); Cardiolipin synthase (CRD1, YDL142C, Q07560); Lipase 5 (TGL5, YOR081C, Q12043); Lipase 4 (TGL4, YKR089C, P36165); Phosphatidylglycerophosphatase GEP4, mitochondrial (GEP4, YHR100C, P38812); Taz1p (N1NWI7); Cld1p (N1P9W4); Mitochondrial distribution and morphology protein 35 (MDM35, YKL053C-A, O60200); Mitochondrial distribution and morphology protein 10 (MDM10, YAL010C, P18409); Maintenance of mitochondrial morphology protein 1 (MMM1, YLL006W, P41800); Mitochondrial distribution and morphology protein 34 (MDM34, YGL219C, P53083); Phosphatidate cytidylyltransferase, mitochondrial (TAM41, YGR046W, P53230); Protein UPS1, mitochondrial (UPS1, YLR193C, Q05776); Lysophosphatidic acid:oleoyl-CoA acyltransferase 1 (LOA1, YPR139C, Q06508); Mitochondrial distribution and morphology protein 12 (MDM12, YOL009C, Q92328)

Metabolites:
Coenzyme A; Glycerol 3-phosphate; Pyrophosphate; LPA(16:0/0:0); Cytidine triphosphate; Palmityl-CoA; Dihydroxyacetone phosphate; Cytidine monophosphate; NADPH; NADP; hexadec-2-enoyl-CoA; palmitoyl-CoA; hydron; water; phosphate; PA(16:0/16:1(9Z)); CL(10:0/16:1(9Z)/23:1(9Z)/23:1(11Z)); 1-MLCL(0:0/16:0/16:0/16:0); 2-MLCL(16:0/16:0/16:0/0:0); CDP-DG(10:0/16:1(9Z)); CDP-DG(23:1(9Z)/23:1(11Z)); PA(10:0/16:1(9Z)); PGP(16:0/16:0); PG(16:0/16:0); Glycerone phosphate

Pathway: Cardiolipin Biosynthesis CL(10:0/16:1(9Z)/23:1(9Z)/23:1(11Z)) (PW005613)